EMBL GEMs Lachnospiraceae bacterium KH1P17: Membrane Lipid Metabolism
Organism: Lachnospiraceae bacterium KH1P17
43 reactions and 10 genes.
The model file names no subsystems; reactions are grouped by the subsystem or pathway that their identifiers have in BiGG, VMH, KEGG or MetaCyc, so a group may be only a fragment of its pathway.

1. Acyl-CoA dehydrogenase (butanoyl-CoA), EC 1.3.99.3
   Butanoyl-CoA + FAD ⇌ Crotonoyl-CoA + FADH2  (cytosol)
   Genes: WP_079484972.1

2. 3-hydroxyacyl-CoA dehydratase (3-hydroxybutanoyl-CoA), EC 4.2.1.55
   (S)-3-Hydroxybutanoyl-CoA ⇌ Crotonoyl-CoA + H2O  (cytosol)
   Genes: WP_079484969.1

3. Acyl-CoA dehydrogenase (hexanoyl-CoA), EC 1.3.99.3
   FAD + Hexanoyl-CoA (n-C6:0CoA) ⇌ FADH2 + Trans-Hex-2-enoyl-CoA  (cytosol)
   Genes: WP_079484972.1

4. 3-hydroxyacyl-CoA dehydratase (3-hydroxyhexanoyl-CoA), EC 4.2.1.74
   (S)-3-Hydroxyhexanoyl-CoA ⇌ H2O + Trans-Hex-2-enoyl-CoA  (cytosol)
   Genes: WP_079484969.1

5. Acyl-CoA dehydrogenase (octanoyl-CoA), EC 1.3.99.3
   FAD + Octanoyl-CoA (n-C8:0CoA) ⇌ FADH2 + Trans-Oct-2-enoyl-CoA  (cytosol)
   Genes: WP_079484972.1

6. 3-hydroxyacyl-CoA dehydratase (3-hydroxyoctanoyl-CoA), EC 4.2.1.74
   (S)-3-Hydroxyoctanoyl-CoA ⇌ H2O + Trans-Oct-2-enoyl-CoA  (cytosol)
   Genes: WP_079484969.1

7. Acyl-CoA dehydrogenase (dodecanoyl-CoA), EC 1.3.99.3
   Dodecanoyl-CoA (n-C12:0CoA) + FAD → Trans-Dodec-2-enoyl-CoA + FADH2  (cytosol)
   Genes: WP_079484972.1

8. 3-hydroxyacyl-CoA dehydratase (3-hydroxydodecanoyl-CoA), EC 4.2.1.74
   (S)-3-Hydroxydodecanoyl-CoA ⇌ Trans-Dodec-2-enoyl-CoA + H2O  (cytosol)
   Genes: WP_079484969.1

9. Acyl-CoA dehydrogenase (tetradecanoyl-CoA), EC 1.3.99.3
   FAD + Tetradecanoyl-CoA (n-C14:0CoA) ⇌ FADH2 + Trans-Tetradec-2-enoyl-CoA  (cytosol)
   Genes: WP_079484972.1

10. 3-cis-2-trans-enoyl-CoA isomerase, EC 5.3.3.8
   Tetradecenoyl-CoA (n-C14:1CoA) ⇌ Trans-Tetradec-2-enoyl-CoA  (cytosol)
   Genes: WP_079484969.1 or WP_079486298.1

11. 3-hydroxyacyl-CoA dehydratase (3-hydroxytetradecanoyl-CoA), EC 4.2.1.74
   (S)-3-Hydroxytetradecanoyl-CoA ⇌ H2O + Trans-Tetradec-2-enoyl-CoA  (cytosol)
   Genes: WP_079484969.1

12. Acyl-CoA dehydrogenase (octadecanoyl-CoA)
   FAD + Stearoyl-CoA (n-C18:0CoA) ⇌ FADH2 + Trans-Octadec-2-enoyl-CoA  (cytosol)
   Genes: WP_079484972.1

13. 3-cis-2-trans-enoyl-CoA isomerase, EC 5.3.3.8
   Octadecenoyl-CoA (n-C18:1CoA) ⇌ Trans-Octadec-2-enoyl-CoA  (cytosol)
   Genes: WP_079484969.1 or WP_079486298.1

14. 3-hydroxyacyl-CoA dehydratase (3-hydroxyoctadecanoyl-CoA), EC 4.2.1.134
   (S)-3-Hydroxyoctadecanoyl-CoA ⇌ H2O + Trans-Octadec-2-enoyl-CoA  (cytosol)
   Genes: WP_079484969.1

15. 3-cis-2-trans-enoyl-CoA isomerase, EC 5.3.3.8
   Hexadecenoyl-CoA (n-C16:1CoA) ⇌ Trans-Hexadec-2-enoyl-CoA  (cytosol)
   Genes: WP_079484969.1 or WP_079486298.1

16. Acyl-CoA dehydrogenase (hexadecanoyl-CoA), EC 1.3.99.3
   FAD + Palmitoyl-CoA (n-C16:0CoA) ⇌ FADH2 + Trans-Hexadec-2-enoyl-CoA  (cytosol)
   Genes: WP_079484972.1

17. 3-hydroxyacyl-CoA dehydratase (3-hydroxyhexadecanoyl-CoA), EC 4.2.1.74
   (S)-3-Hydroxyhexadecanoyl-CoA ⇌ H2O + Trans-Hexadec-2-enoyl-CoA  (cytosol)
   Genes: WP_079484969.1

18. 3-hydroxyacyl-CoA dehydratase (3-hydroxydecanoyl-CoA), EC 4.2.1.74
   (S)-3-Hydroxydecanoyl-CoA ⇌ Trans-Dec-2-enoyl-CoA + H2O  (cytosol)
   Genes: WP_079484969.1

19. Acyl-CoA dehydrogenase (decanoyl-CoA), EC 1.3.99.3
   Decanoyl-CoA (n-C10:0CoA) + FAD ⇌ Trans-Dec-2-enoyl-CoA + FADH2  (cytosol)
   Genes: WP_079484972.1

20. 3-hydroxyacyl-CoA dehydrogenase (acetoacetyl-CoA), EC 1.1.1.35
   (S)-3-Hydroxybutanoyl-CoA + NAD+ → Acetoacetyl-CoA + H+ + NADH  (cytosol)
   Genes: WP_079486298.1

21. Acetyl-CoA C-acetyltransferase, EC 2.3.1.9
   2 Acetyl-CoA ⇌ Acetoacetyl-CoA + CoA  (cytosol)
   Genes: WP_079484686.1 or WP_079484967.1 or WP_079486513.1

22. 3-hydroxyacyl-CoA dehydrogenase (3-oxodecanoyl-CoA), EC 1.1.1.35
   (S)-3-Hydroxydecanoyl-CoA + NAD+ → 3-Oxodecanoyl-CoA + H+ + NADH  (cytosol)
   Genes: WP_079486298.1

23. Acetyl-CoA C-acyltransferase (octanoyl-CoA) (r), EC 2.3.1.9
   Acetyl-CoA + Octanoyl-CoA (n-C8:0CoA) ⇌ 3-Oxodecanoyl-CoA + CoA  (cytosol)
   Genes: WP_079486513.1

24. 3-hydroxyacyl-CoA dehydrogenase (3-oxododecanoyl-CoA), EC 1.1.1.35
   (S)-3-Hydroxydodecanoyl-CoA + NAD+ → 3-Oxododecanoyl-CoA + H+ + NADH  (cytosol)
   Genes: WP_079486298.1

25. Acetyl-CoA C-acyltransferase (decanoyl-CoA) (r), EC 2.3.1.9
   3-Oxododecanoyl-CoA + CoA → Acetyl-CoA + Decanoyl-CoA (n-C10:0CoA)  (cytosol)
   Genes: WP_079486513.1

26. Acetyl-CoA C-acyltransferase (butanoyl-CoA) (r), EC 2.3.1.9
   Acetyl-CoA + Butanoyl-CoA ⇌ 3-Oxohexanoyl-CoA + CoA  (cytosol)
   Genes: WP_079486513.1

27. 3-hydroxyacyl-CoA dehydrogenase (3-oxohexanoyl-CoA), EC 1.1.1.35
   3-Oxohexanoyl-CoA + H+ + NADH ⇌ (S)-3-Hydroxyhexanoyl-CoA + NAD+  (cytosol)

28. 3-hydroxyacyl-CoA dehydrogenase (3-oxohexanoyl-CoA), EC 1.1.1.35
   (S)-3-Hydroxyhexanoyl-CoA + NAD+ → 3-Oxohexanoyl-CoA + H+ + NADH  (cytosol)
   Genes: WP_079486298.1

29. Acetyl-CoA C-acyltransferase (hexanoyl-CoA) (r), EC 2.3.1.9
   Acetyl-CoA + Hexanoyl-CoA (n-C6:0CoA) ⇌ 3-Oxooctanoyl-CoA + CoA  (cytosol)
   Genes: WP_079486513.1

30. 3-hydroxyacyl-CoA dehydrogenase (3-oxooctanoyl-CoA), EC 1.1.1.35
   3-Oxooctanoyl-CoA + H+ + NADH ⇌ (S)-3-Hydroxyoctanoyl-CoA + NAD+  (cytosol)

31. 3-hydroxyacyl-CoA dehydrogenase (3-oxooctanoyl-CoA), EC 1.1.1.35
   (S)-3-Hydroxyoctanoyl-CoA + NAD+ → 3-Oxooctanoyl-CoA + H+ + NADH  (cytosol)
   Genes: WP_079486298.1

32. Acetyl-CoA C-acyltransferase (dodecanoyl-CoA) (r), EC 2.3.1.9
   Acetyl-CoA + Dodecanoyl-CoA (n-C12:0CoA) ⇌ 3-Oxotetradecanoyl-CoA + CoA  (cytosol)
   Genes: WP_079486513.1

33. Acetyl-CoA C-acyltransferase (tetradecanoyl-CoA) (r), EC 2.3.1.9
   Acetyl-CoA + Tetradecanoyl-CoA (n-C14:0CoA) ⇌ 3-Oxohexadecanoyl-CoA + CoA  (cytosol)
   Genes: WP_079486513.1

34. Acetyl-CoA acyltransferase (hexadecanoyl-CoA), (r)
   3-Oxooctadecanoyl-CoA + CoA ⇌ Acetyl-CoA + Palmitoyl-CoA (n-C16:0CoA)  (cytosol)
   Genes: WP_079486513.1

35. Acetyl-CoA carboxylase, EC 6.4.1.2
   Acetyl-CoA + ATP + Bicarbonate → ADP + H+ + Malonyl-CoA + Phosphate  (cytosol)

36. Malonyl-CoA-ACP transacylase, EC 2.3.1.86
   Acyl carrier protein + Malonyl-CoA ⇌ CoA + Malonyl-[acyl-carrier protein]  (cytosol)
   Genes: WP_079483790.1 and WP_079484120.1

37. Beta-ketoacyl-ACP synthase, EC 2.3.1.86
   Acetyl-ACP + H+ + Malonyl-[acyl-carrier protein] → Acyl carrier protein + Acetoacetyl-ACP + CO2  (cytosol)
   Genes: WP_079483787.1 or WP_079483793.1

38. Acetyl-CoA ACP transacylase, EC 2.3.1.86
   Acyl carrier protein + Acetyl-CoA ⇌ Acetyl-ACP + CoA  (cytosol)
   Genes: WP_079483787.1 or WP_079483793.1 or (WP_079483793.1 and WP_079484120.1)

39. Beta-ketoacyl-ACP synthase (2), EC 2.3.1.180
   Acetyl-CoA + H+ + Malonyl-[acyl-carrier protein] → Acetoacetyl-ACP + CO2 + CoA  (cytosol)
   Genes: WP_079483787.1 or WP_079483793.1

40. Malonyl-ACP decarboxylase, EC 4.1.1.87
   H+ + Malonyl-[acyl-carrier protein] → Acetyl-ACP + CO2  (cytosol)
   Genes: WP_079483787.1 or WP_079483793.1

41. 3-hydroxyacyl-CoA dehydrogenase (3-oxotetradecanoyl-CoA), EC 1.1.1.35
   (S)-3-Hydroxytetradecanoyl-CoA + NAD+ → 3-Oxotetradecanoyl-CoA + H+ + NADH  (cytosol)
   Genes: WP_079486298.1

42. 3-hydroxyacyl-CoA dehydrogenase (3-oxohexadecanoyl-CoA), EC 1.1.1.35
   (S)-3-Hydroxyhexadecanoyl-CoA + NAD+ → 3-Oxohexadecanoyl-CoA + H+ + NADH  (cytosol)
   Genes: WP_079486298.1

43. 3-hydroxyacyl-CoA dehydrogenase (3-oxooctadecanoyl-CoA), EC 1.1.1.35
   (S)-3-Hydroxyoctadecanoyl-CoA + NAD+ → 3-Oxooctadecanoyl-CoA + H+ + NADH  (cytosol)
   Genes: WP_079486298.1